One subsystem of Mus musculus (SchroederLabWSU/ecMMU1868-TPS), a genome-scale metabolic model of Mus musculus: 45 reactions and 36 genes.

1. Linoleate 13S-Lipoxygenase
   Linoleate + Oxygen + 1.23079 prot_A2CF88 -> 13-L-Hydroperoxylinoleic Acid  (cytoplasm)
   Genes: Alox15

2. RE3411C
   13-L-Hydroperoxylinoleic Acid + Water + 0.910841 prot_standard -> Nonanoic Acid + 4-Hydroperoxy-2-Nonenal  (cytoplasm)

3. RE3411C (reversible)
   Nonanoic Acid + 4-Hydroperoxy-2-Nonenal + 0.910841 prot_standard -> 13-L-Hydroperoxylinoleic Acid + Water  (cytoplasm)

4. RE2346
   4-Hydroperoxy-2-Nonenal + 0.910841 prot_standard -> 4-Oxo-2-Nonenal + Water  (cytoplasm)

5. RE2346 (reversible)
   4-Oxo-2-Nonenal + Water + 0.910841 prot_standard -> 4-Hydroperoxy-2-Nonenal  (cytoplasm)

6. Linoleate 13S-Lipoxygenase
   Linoleate + Oxygen + 2.26072 prot_B1ASX6 -> 13-L-Hydroperoxylinoleic Acid  (cytoplasm)
   Genes: Alox8

7. Unspecific Monooxygenase
   Proton + Linoleate + Nicotinamide Adenine Dinucleotide Phosphate - Reduced + Oxygen + 8.34678 prot_Q91W87 -> (9Z)-12,13-Epoxyoctadecenoic acid (12(13)-EpOME) + Water + Nicotinamide Adenine Dinucleotide Phosphate  (cytoplasm)
   Genes: Cyp2d22

8. Microsomal Epoxide Hydrolase
   (9Z)-12,13-Epoxyoctadecenoic acid (12(13)-EpOME) + Water + 0.650385 prot_P34914 -> 12,13-Hydroxyoctadec-9(Z)-Enoate  (cytoplasm)
   Genes: Ephx2

9. Microsomal Epoxide Hydrolase (reversible)
   12,13-Hydroxyoctadec-9(Z)-Enoate + 0.650385 prot_P34914 -> (9Z)-12,13-Epoxyoctadecenoic acid (12(13)-EpOME) + Water  (cytoplasm)
   Genes: Ephx2

10. Unspecific Monooxygenase
   Proton + Linoleate + Nicotinamide Adenine Dinucleotide Phosphate - Reduced + Oxygen + 0.402731 prot_C3UPC8 -> (9Z)-12,13-Epoxyoctadecenoic acid (12(13)-EpOME) + Water + Nicotinamide Adenine Dinucleotide Phosphate  (cytoplasm)
   Genes: Cyp19a1

11. Unspecific Monooxygenase
   Proton + Linoleate + Nicotinamide Adenine Dinucleotide Phosphate - Reduced + Oxygen + 217.043 prot_Q8BRY0 -> (9Z)-12,13-Epoxyoctadecenoic acid (12(13)-EpOME) + Water + Nicotinamide Adenine Dinucleotide Phosphate  (cytoplasm)
   Genes: Cyp1b1

12. Unspecific Monooxygenase
   Proton + Linoleate + Nicotinamide Adenine Dinucleotide Phosphate - Reduced + Oxygen + 288.067 prot_D6RJ25 -> (9Z)-12,13-Epoxyoctadecenoic acid (12(13)-EpOME) + Water + Nicotinamide Adenine Dinucleotide Phosphate  (cytoplasm)
   Genes: Cyp2c66

13. Unspecific Monooxygenase
   Proton + Linoleate + Nicotinamide Adenine Dinucleotide Phosphate - Reduced + Oxygen + 0.127567 prot_Q148B1 -> (9Z)-12,13-Epoxyoctadecenoic acid (12(13)-EpOME) + Water + Nicotinamide Adenine Dinucleotide Phosphate  (cytoplasm)
   Genes: Cyp2c65

14. Unspecific Monooxygenase
   Proton + Linoleate + Nicotinamide Adenine Dinucleotide Phosphate - Reduced + Oxygen + 0.127608 prot_P56655 -> (9Z)-12,13-Epoxyoctadecenoic acid (12(13)-EpOME) + Water + Nicotinamide Adenine Dinucleotide Phosphate  (cytoplasm)
   Genes: Cyp2c38

15. Unspecific Monooxygenase
   Proton + Linoleate + Nicotinamide Adenine Dinucleotide Phosphate - Reduced + Oxygen + 0.126443 prot_Q64458 -> (9Z)-12,13-Epoxyoctadecenoic acid (12(13)-EpOME) + Water + Nicotinamide Adenine Dinucleotide Phosphate  (cytoplasm)
   Genes: Cyp2c29

16. Unspecific Monooxygenase
   Proton + Linoleate + Nicotinamide Adenine Dinucleotide Phosphate - Reduced + Oxygen + 0.126695 prot_P56656 -> (9Z)-12,13-Epoxyoctadecenoic acid (12(13)-EpOME) + Water + Nicotinamide Adenine Dinucleotide Phosphate  (cytoplasm)
   Genes: Cyp2c39

17. Unspecific Monooxygenase
   Proton + Linoleate + Nicotinamide Adenine Dinucleotide Phosphate - Reduced + Oxygen + 0.134418 prot_Q05A20 -> (9Z)-12,13-Epoxyoctadecenoic acid (12(13)-EpOME) + Water + Nicotinamide Adenine Dinucleotide Phosphate  (cytoplasm)
   Genes: Cyp1a1

18. Unspecific Monooxygenase
   Proton + Linoleate + Nicotinamide Adenine Dinucleotide Phosphate - Reduced + Oxygen + 0.132044 prot_B6VGH4 -> (9Z)-12,13-Epoxyoctadecenoic acid (12(13)-EpOME) + Water + Nicotinamide Adenine Dinucleotide Phosphate  (cytoplasm)
   Genes: Cyp1a2

19. Unspecific Monooxygenase
   Proton + Linoleate + Nicotinamide Adenine Dinucleotide Phosphate - Reduced + Oxygen + 2.47307 prot_Q3TNA0 -> (9Z)-12,13-Epoxyoctadecenoic acid (12(13)-EpOME) + Water + Nicotinamide Adenine Dinucleotide Phosphate  (cytoplasm)
   Genes: Cyp4b1

20. Unspecific Monooxygenase
   Proton + Linoleate + Nicotinamide Adenine Dinucleotide Phosphate - Reduced + Oxygen + 0.224103 prot_Q9JMA7 -> (9Z)-12,13-Epoxyoctadecenoic acid (12(13)-EpOME) + Water + Nicotinamide Adenine Dinucleotide Phosphate  (cytoplasm)
   Genes: Cyp3a41b

21. Unspecific Monooxygenase
   Proton + Linoleate + Nicotinamide Adenine Dinucleotide Phosphate - Reduced + Oxygen + 7.18836 prot_Q9CX98 -> (9Z)-12,13-Epoxyoctadecenoic acid (12(13)-EpOME) + Water + Nicotinamide Adenine Dinucleotide Phosphate  (cytoplasm)
   Genes: Cyp2u1

22. Unspecific Monooxygenase
   Proton + Linoleate + Nicotinamide Adenine Dinucleotide Phosphate - Reduced + Oxygen + 0.13059 prot_D3Z707 -> (9Z)-12,13-Epoxyoctadecenoic acid (12(13)-EpOME) + Water + Nicotinamide Adenine Dinucleotide Phosphate  (cytoplasm)
   Genes: Cyp3a25

23. Unspecific Monooxygenase
   Proton + Linoleate + Nicotinamide Adenine Dinucleotide Phosphate - Reduced + Oxygen + 0.526455 prot_Q3UW87 -> (9Z)-12,13-Epoxyoctadecenoic acid (12(13)-EpOME) + Water + Nicotinamide Adenine Dinucleotide Phosphate  (cytoplasm)
   Genes: Cyp3a13

24. Unspecific Monooxygenase
   Proton + Linoleate + Nicotinamide Adenine Dinucleotide Phosphate - Reduced + Oxygen + 0.228801 prot_A0A0G2JE14 -> (9Z)-12,13-Epoxyoctadecenoic acid (12(13)-EpOME) + Water + Nicotinamide Adenine Dinucleotide Phosphate  (cytoplasm)
   Genes: Cyp3a59

25. Unspecific Monooxygenase
   Proton + Linoleate + Nicotinamide Adenine Dinucleotide Phosphate - Reduced + Oxygen + 1.23229 prot_D3YYZ0 -> (9Z)-12,13-Epoxyoctadecenoic acid (12(13)-EpOME) + Water + Nicotinamide Adenine Dinucleotide Phosphate  (cytoplasm)
   Genes: Cyp3a57

26. Unspecific Monooxygenase
   Proton + Linoleate + Nicotinamide Adenine Dinucleotide Phosphate - Reduced + Oxygen + 0.112999 prot_D3Z7F1 -> (9Z)-12,13-Epoxyoctadecenoic acid (12(13)-EpOME) + Water + Nicotinamide Adenine Dinucleotide Phosphate  (cytoplasm)
   Genes: Cyp2s1

27. Unspecific Monooxygenase
   Proton + Linoleate + Nicotinamide Adenine Dinucleotide Phosphate - Reduced + Oxygen + 7.8559 prot_B2RY43 -> (9Z)-12,13-Epoxyoctadecenoic acid (12(13)-EpOME) + Water + Nicotinamide Adenine Dinucleotide Phosphate  (cytoplasm)
   Genes: Cyp4f40

28. Unspecific Monooxygenase
   Proton + Linoleate + Nicotinamide Adenine Dinucleotide Phosphate - Reduced + Oxygen + 0.236854 prot_A0A3Q4EC89 -> (9Z)-12,13-Epoxyoctadecenoic acid (12(13)-EpOME) + Water + Nicotinamide Adenine Dinucleotide Phosphate  (cytoplasm)
   Genes: Cyp4f14

29. Unspecific Monooxygenase
   Proton + Linoleate + Nicotinamide Adenine Dinucleotide Phosphate - Reduced + Oxygen + 5.96299 prot_Q6A152 -> (9Z)-12,13-Epoxyoctadecenoic acid (12(13)-EpOME) + Water + Nicotinamide Adenine Dinucleotide Phosphate  (cytoplasm)
   Genes: Cyp4x1

30. Unspecific Monooxygenase
   Proton + Linoleate + Nicotinamide Adenine Dinucleotide Phosphate - Reduced + Oxygen + 49.3137 prot_Q8VCA4 -> (9Z)-12,13-Epoxyoctadecenoic acid (12(13)-EpOME) + Water + Nicotinamide Adenine Dinucleotide Phosphate  (cytoplasm)
   Genes: Cyp4f15

31. Unspecific Monooxygenase
   Proton + Linoleate + Nicotinamide Adenine Dinucleotide Phosphate - Reduced + Oxygen + 0.304686 prot_Q3UEN8 -> (9Z)-12,13-Epoxyoctadecenoic acid (12(13)-EpOME) + Water + Nicotinamide Adenine Dinucleotide Phosphate  (cytoplasm)
   Genes: Cyp3a11

32. Unspecific Monooxygenase
   Proton + Linoleate + Nicotinamide Adenine Dinucleotide Phosphate - Reduced + Oxygen + 0.129071 prot_G3X8Q9 -> (9Z)-12,13-Epoxyoctadecenoic acid (12(13)-EpOME) + Water + Nicotinamide Adenine Dinucleotide Phosphate  (cytoplasm)
   Genes: Cyp2b10

33. Unspecific Monooxygenase
   Proton + Linoleate + Nicotinamide Adenine Dinucleotide Phosphate - Reduced + Oxygen + 19.4852 prot_P33267 -> (9Z)-12,13-Epoxyoctadecenoic acid (12(13)-EpOME) + Water + Nicotinamide Adenine Dinucleotide Phosphate  (cytoplasm)
   Genes: Cyp2f2

34. Unspecific Monooxygenase
   Proton + Linoleate + Nicotinamide Adenine Dinucleotide Phosphate - Reduced + Oxygen + 0.128863 prot_P15392 -> (9Z)-12,13-Epoxyoctadecenoic acid (12(13)-EpOME) + Water + Nicotinamide Adenine Dinucleotide Phosphate  (cytoplasm)
   Genes: Cyp2a4

35. Unspecific Monooxygenase
   Proton + Linoleate + Nicotinamide Adenine Dinucleotide Phosphate - Reduced + Oxygen + 0.0342229 prot_F7B9W9 -> (9Z)-12,13-Epoxyoctadecenoic acid (12(13)-EpOME) + Water + Nicotinamide Adenine Dinucleotide Phosphate  (cytoplasm)
   Genes: Cyp2a5

36. Unspecific Monooxygenase
   Proton + Linoleate + Nicotinamide Adenine Dinucleotide Phosphate - Reduced + Oxygen + 0.131597 prot_Q9JMA7 -> (9Z)-12,13-Epoxyoctadecenoic acid (12(13)-EpOME) + Water + Nicotinamide Adenine Dinucleotide Phosphate  (cytoplasm)
   Genes: Cyp3a41a

37. Unspecific Monooxygenase
   Proton + Linoleate + Nicotinamide Adenine Dinucleotide Phosphate - Reduced + Oxygen + 2.77205 prot_Q9EQW4 -> (9Z)-12,13-Epoxyoctadecenoic acid (12(13)-EpOME) + Water + Nicotinamide Adenine Dinucleotide Phosphate  (cytoplasm)
   Genes: Cyp3a44

38. Unspecific Monooxygenase
   Proton + Linoleate + Nicotinamide Adenine Dinucleotide Phosphate - Reduced + Oxygen + 0.357375 prot_Q2KHL4 -> (9Z)-12,13-Epoxyoctadecenoic acid (12(13)-EpOME) + Water + Nicotinamide Adenine Dinucleotide Phosphate  (cytoplasm)
   Genes: Cyp3a16

39. Unspecific Monooxygenase
   Proton + Linoleate + Nicotinamide Adenine Dinucleotide Phosphate - Reduced + Oxygen + 0.127306 prot_Q9D816 -> (9Z)-12,13-Epoxyoctadecenoic acid (12(13)-EpOME) + Water + Nicotinamide Adenine Dinucleotide Phosphate  (cytoplasm)
   Genes: Cyp2c55

40. Unspecific Monooxygenase
   Proton + Linoleate + Nicotinamide Adenine Dinucleotide Phosphate - Reduced + Oxygen + 0.113145 prot_A0A1B0GSV7 -> (9Z)-12,13-Epoxyoctadecenoic acid (12(13)-EpOME) + Water + Nicotinamide Adenine Dinucleotide Phosphate  (cytoplasm)
   Genes: Cyp2e1

41. Unspecific Monooxygenase
   Proton + Linoleate + Nicotinamide Adenine Dinucleotide Phosphate - Reduced + Oxygen + 0.131155 prot_O54750 -> (9Z)-12,13-Epoxyoctadecenoic acid (12(13)-EpOME) + Water + Nicotinamide Adenine Dinucleotide Phosphate  (cytoplasm)
   Genes: Cyp2j6

42. Microsomal Epoxide Hydrolase, EC 3.3.2.-
   9,10-Epoxyoctadecenoic acid (9(10)-EpOME) + Water + 0.650385 prot_P34914 -> 9,10-Hydroxyoctadec-12(Z)-Enoate  (cytoplasm)
   Genes: Ephx2

43. Microsomal Epoxide Hydrolase (reversible), EC 3.3.2.-
   9,10-Hydroxyoctadec-12(Z)-Enoate + 0.650385 prot_P34914 -> 9,10-Epoxyoctadecenoic acid (9(10)-EpOME) + Water  (cytoplasm)
   Genes: Ephx2

44. RE3413
   4-Hydroxy-2-Nonenal + 0.910841 prot_standard -> 3,4-Epoxynonanal  (cytoplasm)

45. RE3413 (reversible)
   3,4-Epoxynonanal + 0.910841 prot_standard -> 4-Hydroxy-2-Nonenal  (cytoplasm)

Genes: Alox15, Alox8, Cyp2d22, Cyp19a1, Cyp1b1, Cyp2c66, Cyp2c65, Cyp2c38, Cyp2c29, Cyp2c39, Cyp1a1, Cyp1a2, Cyp4b1, Cyp3a41b, Cyp2u1, Cyp3a25, Cyp3a13, Cyp3a59, Cyp3a57, Cyp2s1, Cyp4f40, Cyp4f14, Cyp4x1, Cyp4f15, Cyp3a11, Cyp2b10, Cyp2f2, Cyp2a4, Cyp2a5, Cyp3a41a, Cyp3a44, Cyp3a16, Cyp2c55, Cyp2e1, Cyp2j6, Ephx2

Subsystem: Linoleate metabolism